A KEGG organism pathway
Organism: Burkholderia thailandensis 2002721723 (Prokaryotes > Bacteria > Betaproteobacteria > Burkholderia)
Derived from the reference map by orthology, which does not show that the pathway is active here.

## Reaction sequence 1
(1) Pyruvate => (S)-2-Acetolactate. (S)-2-Acetolactate + CO2 <=> 2 Pyruvate (R00226, EC 2.2.1.6). Catalysed by acetolactate synthase I/II/III large subunit: ilvB (BTQ_1069), BTQ_3190, BTQ_3789, BTQ_4782, BTQ_5271; acetolactate synthase I/III small subunit: ilvN (BTQ_1070).
(2) (S)-2-Acetolactate <=> 3-Hydroxy-3-methyl-2-oxobutanoic acid (R05071, EC 1.1.1.86). Catalysed by ketol-acid reductoisomerase: ilvC (BTQ_1071), BTQ_5374.
(3) 3-Hydroxy-3-methyl-2-oxobutanoic acid => (R)-2,3-Dihydroxy-3-methylbutanoate. (R)-2,3-Dihydroxy-3-methylbutanoate + NADP+ <=> 3-Hydroxy-3-methyl-2-oxobutanoic acid + NADPH + H+ (R04440, EC 1.1.1.86). Catalysed by ketol-acid reductoisomerase: ilvC, BTQ_5374.
Alternative to steps 2-3: (S)-2-Acetolactate => (R)-2,3-Dihydroxy-3-methylbutanoate. (R)-2,3-Dihydroxy-3-methylbutanoate + NADP+ <=> (S)-2-Acetolactate + NADPH + H+ (R04439, EC 1.1.1.86). Catalysed by ketol-acid reductoisomerase: ilvC, BTQ_5374.
(4) (R)-2,3-Dihydroxy-3-methylbutanoate => 3-Methyl-2-oxobutanoic acid. (R)-2,3-Dihydroxy-3-methylbutanoate <=> 3-Methyl-2-oxobutanoic acid + H2O (R04441, EC 4.2.1.9). Catalysed by dihydroxy-acid dehydratase: ilvD (BTQ_845).
(5) 3-Methyl-2-oxobutanoic acid <=> L-Valine. L-Valine + 2-Oxoglutarate <=> 3-Methyl-2-oxobutanoic acid + L-Glutamate (R01214, EC 2.6.1.42). Catalysed by branched-chain amino acid aminotransferase: ilvE (BTQ_3861), ilvE (BTQ_678).
(6) New starting compound: 2-Oxobutanoate => (S)-2-Aceto-2-hydroxybutanoate. Pyruvate + 2-Oxobutanoate <=> (S)-2-Aceto-2-hydroxybutanoate + CO2 (R08648, EC 2.2.1.6). Catalysed by acetolactate synthase I/II/III large subunit: ilvB, BTQ_3190, BTQ_3789, BTQ_4782, BTQ_5271; acetolactate synthase I/III small subunit: ilvN.
(7) (S)-2-Aceto-2-hydroxybutanoate <=> (R)-3-Hydroxy-3-methyl-2-oxopentanoate (R05069, EC 1.1.1.86). Catalysed by ketol-acid reductoisomerase: ilvC, BTQ_5374.
(8) (R)-3-Hydroxy-3-methyl-2-oxopentanoate => (R)-2,3-Dihydroxy-3-methylpentanoate. (R)-2,3-Dihydroxy-3-methylpentanoate + NADP+ <=> (R)-3-Hydroxy-3-methyl-2-oxopentanoate + NADPH + H+ (R05068, EC 1.1.1.86). Catalysed by ketol-acid reductoisomerase: ilvC, BTQ_5374.
(9) (R)-2,3-Dihydroxy-3-methylpentanoate => (S)-3-Methyl-2-oxopentanoic acid. (R)-2,3-Dihydroxy-3-methylpentanoate <=> (S)-3-Methyl-2-oxopentanoic acid + H2O (R05070, EC 4.2.1.9). Catalysed by dihydroxy-acid dehydratase: ilvD.
(10) (S)-3-Methyl-2-oxopentanoic acid <=> L-Isoleucine. L-Isoleucine + 2-Oxoglutarate <=> (S)-3-Methyl-2-oxopentanoic acid + L-Glutamate (R02199, EC 2.6.1.42). Catalysed by branched-chain amino acid aminotransferase: ilvE.

## Reaction sequence 2
(1) Oxaloacetate + Acetyl-CoA => Citrate. Citrate + CoA <=> Acetyl-CoA + H2O + Oxaloacetate (R00351, EC 2.3.3.1, 2.3.3.5). Catalysed by citrate synthase: gltA (BTQ_3957), BTQ_772; 2-methylcitrate synthase: BTQ_5474.
(2) Citrate => Isocitrate. Citrate <=> cis-Aconitate + H2O (R01325, EC 4.2.1.3). Catalysed by aconitate hydratase: acnA (BTQ_3946). Then: Isocitrate <=> cis-Aconitate + H2O (R01900, EC 4.2.1.3). Catalysed by aconitate hydratase: acnA. Alternatively: Citrate <=> Isocitrate (R01324, EC 4.2.1.3). Catalysed by aconitate hydratase: acnA.
(3) Isocitrate => 2-Oxoglutarate. Isocitrate + NADP+ <=> Oxalosuccinate + NADPH + H+ (R01899, EC 1.1.1.42). Catalysed by isocitrate dehydrogenase: icd (BTQ_779). Then: Oxalosuccinate <=> 2-Oxoglutarate + CO2 (R00268, EC 1.1.1.42). Catalysed by isocitrate dehydrogenase: icd. Alternatively: Isocitrate + NADP+ <=> 2-Oxoglutarate + CO2 + NADPH + H+ (R00267, EC 1.1.1.42). Catalysed by isocitrate dehydrogenase: icd.

## Reaction sequence 3
(1) L-Glutamate => N-Acetyl-L-glutamate. Acetyl-CoA + L-Glutamate <=> CoA + N-Acetyl-L-glutamate (R00259, EC 2.3.1.1). Catalysed by glutamate N-acetyltransferase / amino-acid N-acetyltransferase: argJ (BTQ_2800); amino-acid N-acetyltransferase: argA (BTQ_2077).
(2) N-Acetyl-L-glutamate => N-Acetyl-L-glutamate 5-phosphate. ATP + N-Acetyl-L-glutamate <=> ADP + N-Acetyl-L-glutamate 5-phosphate (R02649, EC 2.7.2.8). Catalysed by acetylglutamate kinase: argB (BTQ_186).
(3) N-Acetyl-L-glutamate 5-phosphate => N-Acetyl-L-glutamate 5-semialdehyde. N-Acetyl-L-glutamate 5-semialdehyde + Orthophosphate + NADP+ <=> N-Acetyl-L-glutamate 5-phosphate + NADPH + H+ (R03443, EC 1.2.1.38). Catalysed by N-acetyl-gamma-glutamyl-phosphate reductase: argC (BTQ_3051).
(4) N-Acetyl-L-glutamate 5-semialdehyde => N-Acetylornithine. N-Acetylornithine + 2-Oxoglutarate <=> N-Acetyl-L-glutamate 5-semialdehyde + L-Glutamate (R02283, EC 2.6.1.11). Catalysed by acetylornithine/N-succinyldiaminopimelate aminotransferase: argD (BTQ_811).
(5) N-Acetylornithine => L-Ornithine. N-Acetylornithine + H2O <=> Acetate + L-Ornithine (R00669, EC 3.5.1.16). Catalysed by acetylornithine deacetylase: argE (BTQ_1825). Alternatively: N-Acetylornithine + L-Glutamate <=> L-Ornithine + N-Acetyl-L-glutamate (R02282, EC 2.3.1.35). Catalysed by glutamate N-acetyltransferase / amino-acid N-acetyltransferase: argJ.

## Reaction sequence 4
(1) 3-Methyl-2-oxobutanoic acid + Acetyl-CoA => alpha-Isopropylmalate. alpha-Isopropylmalate + CoA <=> Acetyl-CoA + 3-Methyl-2-oxobutanoic acid + H2O (R01213, EC 2.3.3.13). Catalysed by 2-isopropylmalate synthase: leuA (BTQ_1074), leuA (BTQ_481).
(2) alpha-Isopropylmalate => (2R,3S)-3-Isopropylmalate. alpha-Isopropylmalate <=> 2-Isopropylmaleate + H2O (R03968, EC 4.2.1.33). Catalysed by 3-isopropylmalate/(R)-2-methylmalate dehydratase large subunit: leuC (BTQ_3963); 3-isopropylmalate/(R)-2-methylmalate dehydratase small subunit: leuD (BTQ_3965). Then: (2R,3S)-3-Isopropylmalate <=> 2-Isopropylmaleate + H2O (R04001, EC 4.2.1.33). Catalysed by 3-isopropylmalate/(R)-2-methylmalate dehydratase large subunit: leuC; 3-isopropylmalate/(R)-2-methylmalate dehydratase small subunit: leuD.
(3) (2R,3S)-3-Isopropylmalate => 4-Methyl-2-oxopentanoate. (2R,3S)-3-Isopropylmalate + NAD+ <=> (2S)-2-Isopropyl-3-oxosuccinate + NADH + H+ (R04426, EC 1.1.1.85). Catalysed by 3-isopropylmalate dehydrogenase: leuB (BTQ_3966). Then: 4-Methyl-2-oxopentanoate + CO2 <=> (2S)-2-Isopropyl-3-oxosuccinate (R01652). Non-enzymatic.

## Reaction sequence 5 (genes listed for only part of it)
(1) Pyruvate => (R)-2-Methylmalate. Reaction R07399. No gene is listed for this step.
(2) (R)-2-Methylmalate => 2-Methylmaleate. (R)-2-Methylmalate <=> 2-Methylmaleate + H2O (R03896, EC 4.2.1.35). Catalysed by 3-isopropylmalate/(R)-2-methylmalate dehydratase large subunit: leuC; 3-isopropylmalate/(R)-2-methylmalate dehydratase small subunit: leuD.
(3) 2-Methylmaleate => D-erythro-3-Methylmalate. 2-Methylmaleate + H2O <=> D-erythro-3-Methylmalate (R03898, EC 4.2.1.35). Catalysed by 3-isopropylmalate/(R)-2-methylmalate dehydratase large subunit: leuC; 3-isopropylmalate/(R)-2-methylmalate dehydratase small subunit: leuD.
(4) D-erythro-3-Methylmalate => 2-Oxobutanoate. 2-Oxobutanoate + CO2 + NADH + H+ <=> D-erythro-3-Methylmalate + NAD+ (R00994, EC 1.1.1.85). Catalysed by 3-isopropylmalate dehydrogenase: leuB.

## Further reactions
L-Aspartate => 4-Phospho-L-aspartate. ATP + L-Aspartate <=> ADP + 4-Phospho-L-aspartate (R00480, EC 2.7.2.4). Catalysed by aspartate kinase: BTQ_1965.
4-Phospho-L-aspartate => L-Aspartate 4-semialdehyde. L-Aspartate 4-semialdehyde + Orthophosphate + NADP+ <=> 4-Phospho-L-aspartate + NADPH + H+ (R02291, EC 1.2.1.11). Catalysed by aspartate-semialdehyde dehydrogenase: asd (BTQ_3967).
2-Oxoglutarate <=> L-Glutamate. L-Alanine + 2-Oxoglutarate <=> Pyruvate + L-Glutamate (R00258, EC 2.6.1.2). Catalysed by alanine-synthesizing transaminase: BTQ_1721.
2-Oxoglutarate => Succinyl-CoA. 2-Oxoglutarate + CoA + NAD+ <=> Succinyl-CoA + CO2 + NADH + H+ (R08549, EC 1.2.1.105). Catalysed by 2-oxoglutarate dehydrogenase E1 component: sucA (BTQ_1466); dihydrolipoyl dehydrogenase: lpdA (BTQ_1468), lpdA (BTQ_2048), lpdA (BTQ_5588); 2-oxoglutarate dehydrogenase E2 component (dihydrolipoamide succinyltransferase): sucB (BTQ_1467).
2-Oxoadipate => Glutaryl-CoA. 2-Oxoadipate + CoA + NAD+ <=> Glutaryl-CoA + CO2 + NADH + H+ (R01933, EC 1.2.1.-). Catalysed by dihydrolipoyl dehydrogenase: lpdA; 2-oxoglutarate dehydrogenase E2 component (dihydrolipoamide succinyltransferase): sucB.
2-Oxoadipate <=> L-2-Aminoadipate. L-2-Aminoadipate + 2-Oxoglutarate <=> 2-Oxoadipate + L-Glutamate (R01939, EC 2.6.1.39). Catalysed by 2-aminoadipate transaminase: BTQ_4185, BTQ_972.
Pyruvate => Acetyl-CoA. Pyruvate + CoA + NAD+ <=> Acetyl-CoA + CO2 + NADH + H+ (R00209, EC 1.2.1.104). Catalysed by pyruvate dehydrogenase E1 component subunit alpha: pdhA (BTQ_4215); pyruvate dehydrogenase E1 component: aceE (BTQ_2050), aceE (BTQ_3961); dihydrolipoyl dehydrogenase: lpdA; pyruvate dehydrogenase E2 component (dihydrolipoyllysine-residue acetyltransferase): aceF (BTQ_2049), BTQ_4217.
3-Methyl-2-oxobutanoic acid => 2-Methylpropanoyl-CoA. 3-Methyl-2-oxobutanoic acid + CoA + NAD+ <=> 2-Methylpropanoyl-CoA + CO2 + NADH + H+ (R01210, EC 1.2.1.25). Catalysed by 2-oxoisovalerate dehydrogenase E1 component subunit alpha: pdhA (BTQ_3532), bkdA1 (BTQ_5591); 2-oxoisovalerate dehydrogenase E1 component subunit beta: BTQ_3533, bkdA2 (BTQ_5590); dihydrolipoyl dehydrogenase: lpdA; 2-oxoisovalerate dehydrogenase E2 component (dihydrolipoyl transacylase): BTQ_3535, bkdB (BTQ_5589).
2-Oxobutanoate <=> (S)-2-Aminobutanoate. (S)-2-Aminobutanoate + 2-Oxoglutarate <=> 2-Oxobutanoate + L-Glutamate (R10991, EC 2.6.1.42). Catalysed by branched-chain amino acid aminotransferase: ilvE.
(S)-3-Methyl-2-oxopentanoic acid => (S)-2-Methylbutanoyl-CoA. (S)-3-Methyl-2-oxopentanoic acid + CoA + NAD+ <=> (S)-2-Methylbutanoyl-CoA + CO2 + NADH + H+ (R03171, EC 1.2.1.25). Catalysed by 2-oxoisovalerate dehydrogenase E1 component subunit alpha: pdhA, bkdA1; 2-oxoisovalerate dehydrogenase E1 component subunit beta: BTQ_3533, bkdA2; dihydrolipoyl dehydrogenase: lpdA; 2-oxoisovalerate dehydrogenase E2 component (dihydrolipoyl transacylase): BTQ_3535, bkdB.
alpha-Isopropylmalate => (2R,3S)-3-Isopropylmalate. (2R,3S)-3-Isopropylmalate <=> alpha-Isopropylmalate (R10170, EC 4.2.1.33). Catalysed by 3-isopropylmalate/(R)-2-methylmalate dehydratase large subunit: leuC; 3-isopropylmalate/(R)-2-methylmalate dehydratase small subunit: leuD.
(2R,3S)-3-Isopropylmalate => 4-Methyl-2-oxopentanoate. (2R,3S)-3-Isopropylmalate + NAD+ <=> 4-Methyl-2-oxopentanoate + CO2 + NADH + H+ (R10052, EC 1.1.1.85). Catalysed by 3-isopropylmalate dehydrogenase: leuB.
4-Methyl-2-oxopentanoate <=> L-Leucine. L-Leucine + 2-Oxoglutarate <=> 4-Methyl-2-oxopentanoate + L-Glutamate (R01090, EC 2.6.1.42). Catalysed by branched-chain amino acid aminotransferase: ilvE.
4-Methyl-2-oxopentanoate => 3-Methylbutanoyl-CoA. 4-Methyl-2-oxopentanoate + CoA + NAD+ <=> 3-Methylbutanoyl-CoA + CO2 + NADH + H+ (R01651, EC 1.2.1.25). Catalysed by 2-oxoisovalerate dehydrogenase E1 component subunit alpha: pdhA, bkdA1; 2-oxoisovalerate dehydrogenase E1 component subunit beta: BTQ_3533, bkdA2; dihydrolipoyl dehydrogenase: lpdA; 2-oxoisovalerate dehydrogenase E2 component (dihydrolipoyl transacylase): BTQ_3535, bkdB.
L-Alanine <=> Pyruvate. L-Alanine + Glyoxylate <=> Pyruvate + Glycine (R00369, EC 2.6.1.-). Catalysed by 2-aminoadipate transaminase: BTQ_4185, BTQ_972.
2-(2'-Methylthio)ethylmalic acid <=> 3-(2'-Methylthio)ethylmalic acid (R08620, EC 4.2.1.170). Catalysed by 3-isopropylmalate/(R)-2-methylmalate dehydratase large subunit: leuC.
Links 2-Oxo-5-methylthiopentanoic acid and Homomethionine. 2-Oxo-5-methylthiopentanoic acid + L-Amino acid <=> Homomethionine + 2-Oxo acid (R08622, EC 2.6.1.-). Catalysed by branched-chain amino acid aminotransferase: ilvE.
2-(3'-Methylthio)propylmalic acid <=> 3-(3'-Methylthio)propylmalic acid (R08624, EC 4.2.1.170). Catalysed by 3-isopropylmalate/(R)-2-methylmalate dehydratase large subunit: leuC.
Links 2-Oxo-6-methylthiohexanoic acid and Dihomomethionine. 2-Oxo-6-methylthiohexanoic acid + L-Amino acid <=> Dihomomethionine + 2-Oxo acid (R08626, EC 2.6.1.-). Catalysed by branched-chain amino acid aminotransferase: ilvE.
2-(4'-Methylthio)butylmalic acid <=> 3-(4'-Methylthio)butylmalic acid (R08628, EC 4.2.1.170). Catalysed by 3-isopropylmalate/(R)-2-methylmalate dehydratase large subunit: leuC.
2-(5'-Methylthio)pentylmalic acid <=> 3-(5'-Methylthio)pentylmalic acid (R08634, EC 4.2.1.170). Catalysed by 3-isopropylmalate/(R)-2-methylmalate dehydratase large subunit: leuC.
2-(6'-Methylthio)hexylmalic acid <=> 3-(6'-Methylthio)hexylmalic acid (R08641, EC 4.2.1.170). Catalysed by 3-isopropylmalate/(R)-2-methylmalate dehydratase large subunit: leuC.
2-(7'-Methylthio)heptylmalic acid <=> 3-(7'-Methylthio)heptylmalic acid (R08645, EC 4.2.1.170). Catalysed by 3-isopropylmalate/(R)-2-methylmalate dehydratase large subunit: leuC.

This pathway is 2-Oxocarboxylic acid metabolism - Burkholderia thailandensis 2002721723.
KEGG pathway btq01210
Class: Pathway map

2-Oxocarboxylic acids, also called 2-oxo acids and alpha-keto acids, are the most elementary set of metabolites that includes pyruvate (2-oxopropanoate), 2-oxobutanoate, oxaloacetate (2-oxosuccinate) and 2-oxoglutarate. This diagram illustrates the architecture of chain extension and modification reaction modules for 2-oxocarboxylic acids. The chain extension module RM001 is a tricarboxylic pathway where acetyl-CoA derived carbon is used to extend the chain length by one. The chain modification modules RM002 (including RM032) and RM033, together with a reductive amination step (RC00006 or RC00036), generate basic and branched-chain amino acids, respectively. The modification module RM030 is used in the biosynthesis of glucosinolates, a class of plant secondary metabolites, for conversion to oxime followed by addition of thio-glucose moiety. Furthermore, the chain extension from 2-oxoadipate to 2-oxosuberate is followed by coenzyme B biosynthesis in methonogenic archaea.

## Modules complete in this genome
Valine/isoleucine biosynthesis, pyruvate => valine / 2-oxobutanoate => isoleucine (M00019)
Ornithine biosynthesis, glutamate => ornithine (M00028)
Citrate cycle, first carbon oxidation, oxaloacetate => 2-oxoglutarate (M00010)
Citrate cycle, second carbon oxidation, 2-oxoglutarate => oxaloacetate (M00011)
Leucine biosynthesis, 2-oxoisovalerate => 2-oxoisocaproate (M00432)
Pyruvate oxidation, pyruvate => acetyl-CoA (M00307)
